Klebsiella_aerogenes_MODEL (pavan-kumar-s/community_modelling): Riboflavin metabolism
Organism: Klebsiella aerogenes
10 reactions and 9 genes.
The model file names no subsystems; reactions are grouped by the subsystem or pathway that their identifiers have in BiGG, VMH, KEGG or MetaCyc, so a group may be only a fragment of its pathway.

reaction | equation | compartment | EC | gene rule | PMID
rxn05040_c0: D-ribulose 5-phosphate formate-lyase (L-3,4-dihydroxybutan-2-one 4-phosphate-forming) | D-Ribulose5-phosphate → Formate + H+ + 3-4-dihydroxy-2-butanone4-phosphate | cytosol | 4.1.99.12 | Klebsiella_aerogenes.CDS.2030 | -
rxn03080_c0: 5-amino-6-(D-ribitylamino)uracil butanedionetransferase | 4--1-D-Ribitylamino-5-aminouracil + 3-4-dihydroxy-2-butanone4-phosphate → 2 H2O + Phosphate + H+ + 6-7-Dimethyl-8--1-D-ribityllumazine | cytosol | 2.5.1.78 | Klebsiella_aerogenes.CDS.2440 | -
rxn00048_c0: 6,7-Dimethyl-8-(1-D-ribityl)lumazine:6,7-dimethyl-8-(1-D-ribityl)lumazine 2,3-butanediyltransferase | H+ + 2 6-7-Dimethyl-8--1-D-ribityllumazine → Riboflavin + 4--1-D-Ribitylamino-5-aminouracil | cytosol | 2.5.1.9 | Klebsiella_aerogenes.CDS.1339 | -
rxn00392_c0: ATP:riboflavin 5'-phosphotransferase | ATP + Riboflavin ⇌ ADP + FMN + H+ | cytosol | 2.7.1.26 | Klebsiella_aerogenes.CDS.2933 | -
rxn00122_c0: ATP:FMN adenylyltransferase | ATP + FMN → PPi + FAD | cytosol | 2.7.7.2 | Klebsiella_aerogenes.CDS.2933 | -
rxn00300_c0: GTP 7,8-8,9-dihydrolase (diphosphate-forming) | 3 H2O + GTP → PPi + Formate + 3 H+ + 2,5-Diamino-6-(5'-phosphoribosylamino)-4-pyrimidineone | cytosol | 3.5.4.25 | Klebsiella_aerogenes.CDS.618 | -
rxn02475_c0: 2,5-Diamino-6-hydroxy-4-(5-phosphoribosylamino)-pyrimidine 2-aminohydrolase | H2O + H+ + 2,5-Diamino-6-(5'-phosphoribosylamino)-4-pyrimidineone → NH3 + 5-Amino-6--5-phosphoribosylaminouracil | cytosol | 3.5.4.26 | Klebsiella_aerogenes.CDS.2439 | -
rxn02474_c0: 5-amino-6-(5-phosphoribitylamino)uracil:NADP+ 1'-oxidoreductase | NADP + 5-Amino-6--5-phosphoribitylaminouracil ⇌ NADPH + H+ + 5-Amino-6--5-phosphoribosylaminouracil | cytosol | 1.1.1.193 | Klebsiella_aerogenes.CDS.2439 | -
rxn10506_c0: 2,5-diamino-6-ribitylamino-4(3H)-pyrimidinone 5'-phosphate deaminase | H2O + H+ + 2,5-diamino-6-ribitylamino-4(3H)-pyrimidinone 5'-phosphate → NH3 + 5-Amino-6--5-phosphoribitylaminouracil | cytosol | 3.5.4.- | Klebsiella_aerogenes.CDS.2439 | -
rxn05039_c0: pyrimidine phosphatase | H2O + 5-Amino-6--5-phosphoribitylaminouracil → Phosphate + 4--1-D-Ribitylamino-5-aminouracil | cytosol | 3.1.3.104, 3.1.3.- | (Klebsiella_aerogenes.CDS.4679 and Klebsiella_aerogenes.CDS.4827) or Klebsiella_aerogenes.CDS.4093 | -

Genes: Klebsiella_aerogenes.CDS.2030, Klebsiella_aerogenes.CDS.2933, Klebsiella_aerogenes.CDS.618, Klebsiella_aerogenes.CDS.4679, Klebsiella_aerogenes.CDS.4827, Klebsiella_aerogenes.CDS.4093, Klebsiella_aerogenes.CDS.2440, Klebsiella_aerogenes.CDS.1339, Klebsiella_aerogenes.CDS.2439